# De Novo Triacylglycerol Biosynthesis TG(16:1(9Z)/22:5(4Z,7Z,10Z,13Z,16Z)/20:1(11Z)) (SMP0154620, PW156289)

Organism: Bos taurus
Category: Metabolite Pathway / Metabolic
Propagated by homology from SMP0021535

## Summary
A triglyceride (TG, triacylglycerol, TAG, or triacylglyceride) is an ester derived from glycerol and three fatty acids. Triglycerides are the main constituents of body fat in humans and other animals, as well as vegetable fat. They are also present in the blood to enable the bidirectional transference of adipose fat and blood glucose from the liver, and are a major component of human skin oils. (Wikipedia) De novo biosynthesis of triglycerides is also known as the phosphatidic acid pathway, and it is mainly associated with the liver and adipose tissue. All membrane-localized enzymes are coloured dark green in the image. First, dihydroxyacetone phosphate (or glycerone phosphate) from glycolysis is used by the cytosolic enzyme glycerol-3-phosphate dehydrogenase [NAD(+)] to synthesize sn-glycerol 3-phosphate. Second, the mitochondrial outer membrane enzyme glycerol-3-phosphate acyltransferase esterifies an acyl-group to the sn-1 position of sn-glycerol 3-phosphate to form 1-acyl-sn-glycerol 3-phosphate (lysophosphatidic acid or LPA). The next three steps are localized to the endoplasmic reticulum membrane. The enzyme 1-acyl-sn-glycerol-3-phosphate acyltransferase converts LPA into phosphatidic acid (1,2-diacyl-sn-glycerol 3-phosphate) by esterifying an acyl-group to the sn-2 position of the glycerol backbone. Next, magnesium-dependent phosphatidate phosphatase catalyzes the conversion of phosphatidic acid into diacylglycerol. Last, the enzyme diacylglycerol O-acyltransferase synthesizes triacylglycerol from diacylglycerol and a fatty acyl-CoA.

## Proteins
Glycerol-3-phosphate dehydrogenase [NAD(+)], cytoplasmic (GPD1, Q5EA88)

## Metabolites
Coenzyme A; DG(16:1(9Z)/22:5(4Z,7Z,10Z,13Z,16Z)/0:0); Dihydroxyacetone phosphate; Glycerol 3-phosphate; Gondoyl-CoA; Hydrogen Ion; LysoPA(16:1(9Z)/0:0); NAD; NADH; Osbondoyl-CoA; PA(16:1(9Z)/22:5(4Z,7Z,10Z,13Z,16Z)); Palmitoleyl-CoA; Phosphate; TG(16:1(9Z)/22:5(4Z,7Z,10Z,13Z,16Z)/20:1(11Z)); Water

## Reactions among these elements
1. Dihydroxyacetone phosphate + NADH => Glycerol 3-phosphate + NAD; enzyme: Glycerol-3-phosphate dehydrogenase [NAD(+)], cytoplasmic (GPD1)
2. Palmitoleyl-CoA + Glycerol 3-phosphate => Coenzyme A + LysoPA(16:1(9Z)/0:0); enzyme: Glycerol-3-phosphate acyltransferase (GNPAT), glycerol-3-phosphate acyltransferase
3. LysoPA(16:1(9Z)/0:0) + Osbondoyl-CoA => Coenzyme A + PA(16:1(9Z)/22:5(4Z,7Z,10Z,13Z,16Z)); enzyme: 1-Acyl-sn-glycerol-3-phosphate acyltransferase (AGPAT1)
4. PA(16:1(9Z)/22:5(4Z,7Z,10Z,13Z,16Z)) + Water => DG(16:1(9Z)/22:5(4Z,7Z,10Z,13Z,16Z)/0:0) + Phosphate; enzyme: Phosphatidate phosphatase
5. DG(16:1(9Z)/22:5(4Z,7Z,10Z,13Z,16Z)/0:0) + Gondoyl-CoA => TG(16:1(9Z)/22:5(4Z,7Z,10Z,13Z,16Z)/20:1(11Z)) + Coenzyme A; enzyme: Diacylglycerol O-acyltransferase

## References
PMID 16305752, PMID 16276094, PMID 11860120, PMID 19393038, PMID 11827942, PMID 12077321